Methane metabolism in Synechococcus elongatus (strain PCC 7942)
Subsystem of Path2Models BMID000000140884, a genome-scale metabolic model of Synechococcus elongatus (strain PCC 7942). It holds 22 reactions and 29 genes.
The model assigns no subsystems; reactions are grouped by the KEGG pathway of their KEGG reaction, so a group may be only a fragment of its pathway. Arrows are two-way because the pipeline did not curate directions.

- D-fructofuranose 1,6-bisphosphate(4-) ⇌ D-glyceraldehyde 3-phosphate + glycerone phosphate in the intracellular. D-fructose-1,6-bisphosphate D-glyceraldehyde-3-phosphate-lyase (glycerone-phosphate-forming) (EC 4.1.2.13), encoded by Synpcc7942_1443.
- H(+) + D-fructofuranose 1,6-bisphosphate(4-) + ADP ⇌ ATP + beta-D-fructofuranose 6-phosphate(2-) in the intracellular. ATP:D-fructose-6-phosphate 1-phosphotransferase (EC 2.7.1.11), encoded by Synpcc7942_0592 or Synpcc7942_0505 or Synpcc7942_2335.
- H2O + D-fructofuranose 1,6-bisphosphate(4-) ⇌ beta-D-fructofuranose 6-phosphate(2-) + phosphate in the intracellular. D-Fructose-1,6-bisphosphate 1-phosphohydrolase (EC 3.1.3.11), encoded by Synpcc7942_0505 or Synpcc7942_2335 or Synpcc7942_0592.
- diphosphate(3-) + AMP + acetyl-CoA(4-) ⇌ CoA + acetate + ATP in the intracellular. Acetate:CoA ligase (AMP-forming) (EC 6.2.1.1), encoded by Synpcc7942_1352.
- acetyl phosphate(2-) + ADP ⇌ acetate + ATP in the intracellular. ATP:acetate phosphotransferase (EC 2.7.2.1, 2.7.2.15), encoded by Synpcc7942_2079.
- H(+) + NADH(2-) + 3-phospho-hydroxypyruvate ⇌ 3-phospho-D-glycerate + NAD(+) in the intracellular. 3-Phospho-D-glycerate:NAD+ 2-oxidoreductase (EC 1.1.1.95), encoded by Synpcc7942_1501.
- 3-phospho-D-glycerate ⇌ 2-phospho-D-glycerate in the intracellular. 2-Phospho-D-glycerate 2,3-phosphomutase (EC 5.4.2.1, 5.4.2.4), encoded by Synpcc7942_0469 or Synpcc7942_0485.
- H2O + phosphoenolpyruvate ⇌ 2-phospho-D-glycerate in the intracellular. 2-phospho-D-glycerate hydro-lyase (phosphoenolpyruvate-forming) (EC 4.2.1.11), encoded by Synpcc7942_0639.
- H(+) + NADH(2-) + S-formylglutathionate(1-) ⇌ S-(hydroxymethyl)glutathione(1-) + NAD(+) in the intracellular. S-(hydroxymethyl)glutathione dehydrogenase (EC 1.-.-.-, 1.1.1.284), encoded by Synpcc7942_0459.
- H(+) + NADH(2-) + formaldehyde ⇌ methanol + NAD(+) in the intracellular. methanol:NAD+ oxidoreductase (EC 1.1.1.244), encoded by Synpcc7942_1656 or Synpcc7942_B2620.
- hydrogen peroxide + formaldehyde ⇌ methanol + dioxygen in the intracellular. Methanol:oxygen oxidereductase (EC 1.1.3.13), encoded by Synpcc7942_1656 or Synpcc7942_B2620.
- 2 H(+) + 2 ferrocytochrome c + formaldehyde ⇌ methanol + 2 ferricytochrome c in the intracellular. methanol:ferricytochrome-c oxidoreductase (EC 1.1.2.7), encoded by Synpcc7942_1656 or Synpcc7942_B2620.
- H(+) + oxaloacetate + phosphate ⇌ CO(2) + H2O + phosphoenolpyruvate in the intracellular. phosphate:oxaloacetate carboxy-lyase (adding phosphate;phosphoenolpyruvate-forming) (EC 4.1.1.31), encoded by Synpcc7942_2252.
- H(+) + CO(2) + reduced ferredoxin + acetyl-CoA(4-) ⇌ CoA + oxidized ferredoxin + pyruvate in the intracellular. pyruvate:ferredoxin 2-oxidoreductase (CoA-acetylating) (EC 1.2.7.-, 1.2.7.1), encoded by Synpcc7942_0143 or Synpcc7942_1068 or Synpcc7942_1198 or Synpcc7942_1944 or Synpcc7942_2384.
- H2O + pyruvate + ATP ⇌ 2 H(+) + AMP + phosphoenolpyruvate + phosphate in the intracellular. ATP:pyruvate,water phosphotransferase (EC 2.7.9.2), encoded by Synpcc7942_0781 or Synpcc7942_0098.
- H2O + S-formylglutathionate(1-) ⇌ H(+) + formate + glutathione in the intracellular. S-Formylglutathione hydrolase (EC 3.1.2.12), encoded by Synpcc7942_0458.
- H(+) + reduced coenzyme F420 ⇌ H(+) + coenzyme gamma-F420-2(4-) + H2 in the intracellular. Hydrogen:Coenzyme F420 oxidoreductase (EC 1.12.98.1), encoded by Synpcc7942_1359.
- (2R)-2-O-phosphonato-3-sulfonatolactate(4-) + H2O ⇌ (R)-3-sulfolactate + phosphate in the intracellular. (R)-2-phospho-3-sulfolactate phosphohydrolase (EC 3.1.3.71), encoded by Synpcc7942_2589.
- 3 H(+) + NH4(+) + 7,8-didemethyl-8-hydroxy-5-deazariboflavin + oxalate(2-) + 2 5'-deoxyadenosine + 2 L-methionine zwitterion ⇌ H(+) + 3-(4-hydroxyphenyl)pyruvate + 2 S-adenosyl-L-methionine + H2O + 5-amino-6-(D-ribitylamino)uracil in the intracellular. 4-hydroxyphenylpyruvate:5-amino-6-(D-ribitylamino)uracil 4-hydroxybenzyltransferase (EC 2.5.1.77), encoded by Synpcc7942_0686 or Synpcc7942_0892.
- L-serine + glyoxylate ⇌ glycine + 3-hydroxypyruvate in the intracellular. L-Serine:glyoxylate aminotransferase (EC 2.6.1.45), encoded by Synpcc7942_2160 or Synpcc7942_0282.
- (6R)-5,10-methylenetetrahydrofolate + H2O + glycine ⇌ L-serine + (6S)-5,6,7,8-tetrahydrofolate in the intracellular. 5,10-Methylenetetrahydrofolate:glycine hydroxymethyltransferase (EC 2.1.2.1), encoded by Synpcc7942_0282 or Synpcc7942_2308.
- H2O + glycine + 5,10-methylenetetrahydromethanopterin(3-) ⇌ L-serine + 5,6,7,8-tetrahydromethanopterin(3-) in the intracellular. 5,10-methylenetetrahydromethanopterin:glycine hydroxymethyltransferase (EC 2.1.2.-, 2.1.2.1), encoded by Synpcc7942_0282.